Chloroalkane and chloroalkene degradation in Bordetella holmesii
Subsystem of 35814.53 (emmamglass/ProbioticsAndWomensHealth), a genome-scale metabolic model of Bordetella holmesii. It holds 7 reactions and 11 genes.
The model file names no subsystems; reactions are grouped by the subsystem or pathway that their identifiers have in BiGG, VMH, KEGG or MetaCyc, so a group may be only a fragment of its pathway.
The model names genes by KEGG entries, such as sld:T261_0279. These are probably homologs, not this organism's own genes.

reaction | equation | compartment | EC | gene rule | PMID
Chloroacetaldehyde:NAD+ oxidoreductase | 2-Chloroethanal + H2O + NAD <=> Chloroacetic acid + NADH + 2 H+ | cytosol | 1.2.1.-, 1.2.1.3 | sld:T261_0279 or bhm:D558_3789 or bho:D560_1345 | -
cis-1,3-Dichloropropene chlorohydrolase | cis-1,3-Dichloropropene + H2O <=> cis-3-Chloro-2-propene-1-ol + H+ + Cl- | cytosol | 3.8.1.5 | dia:Dtpsy_1592 | -
1,2-Dichloroethane halidohydrolase | Dutch liquid + H2O <=> 2-Chloroethanol + H+ + Cl- | cytosol | 3.8.1.5 | dia:Dtpsy_1592 | -
trans-1,3-Dichloropropene chlorohydrolase | trans-1,3-Dichloropropene + H2O <=> trans-3-Chloro-2-propene-1-ol + H+ + Cl- | cytosol | 3.8.1.5 | dia:Dtpsy_1592 | -
cis-3-Chloro-2-propene-1-ol:NAD+ oxidoreductase | NAD + cis-3-Chloro-2-propene-1-ol <=> NADH + H+ + cis-3-Chloroallyl aldehyde | cytosol | 1.1.1.1 | bho:D560_3957 or siw:GH266_22785 or reh:H16_B1699 or bho:D560_3816 or bho:D560_1594 | -
rxn06890 | cis-3-Chloroallyl aldehyde + H2O => cis-3-Chloroacrylic acid + 3 H+ | cytosol | 1.2.1.3 | sld:T261_0279 or bhm:D558_3789 or bho:D560_1345 | -
Reduced Ferredoxin:Acetylene Oxidoreductase (Atp-Hydrolysing) | Ethyne + H2O + ATP + H+ + Reducedferredoxin <=> Ethylene + ADP + Phosphate + Oxidizedferredoxin | cytosol | 1.18.6.1 | rva:Rvan_3589 or mpur:MARPU_03080 | -